Glycerol metabolism (glycerolipid metabolism) in Saccharomyces cerevisiae
Subsystem of Lahtvee2016 - Automatically generated model for S. cerevisiae - etoh60_3 (BioModels MODEL1511100008), a genome-scale metabolic model of Saccharomyces cerevisiae. It holds 11 reactions.

reaction | equation | compartment | EC | gene rule | PMID
DAK1_OLD: Dihydroxyacetone kinase 1 | ATP + glycerone → ADP + glycerone phosphate | cytosol | 2.7.1.29 | - | -
r0308: Glycerol-3-phosphate dehydrogenase [NAD+] 1 | NADH + glycerone phosphate → NAD(+) + sn-glycerol 3-phosphate | cytosol | 1.1.1.8 | - | -
GPT2_1_OLD: Glycerol-3-phosphate O-acyltransferase 2 | sn-glycerol 3-phosphate + acyl CoAs → coenzyme A + acyl-sn-glycerol 3-phosphates | cytosol | 2.3.1.15 | - | -
SCT1_1_OLD: Glycerol-3-phosphate O-acyltransferase 1 | coenzyme A + acyl-sn-glycerol 3-phosphates → sn-glycerol 3-phosphate + acyl CoAs | cytosol | 2.3.1.15 | - | -
DGA1_OLD: Diacylglycerol O-acyltransferase 1 | diglycerides + acyl CoAs → coenzyme A + triglycerides | cytosol | 2.3.1.20 | - | -
TGL5_OLD: Lipase 5 | H2O + triglycerides → diglycerides + acyl acids | cytosol | 3.1.1.3 | - | -
GPT2_2_OLD: Dihydroxyacetone phosphate acyltransferase 2 | glycerone phosphate + acyl CoAs → coenzyme A + acylglycerone phosphates | cytosol | 2.3.1.42 | - | -
r0292: NADPH-dependent 1-acyldihydroxyacetone phosphate reductase | NADPH + acylglycerone phosphates → NADP(+) + acyl-sn-glycerol 3-phosphates | cytosol | 1.1.1.101 | - | -
SCT1_2_OLD: Dihydroxyacetone phosphate acyltransferase 1 | coenzyme A + acylglycerone phosphates → glycerone phosphate + acyl CoAs | cytosol | 2.3.1.42 | - | -
GUT2_OLD: Glycerol-3-phosphate dehydrogenase, mitochondrial | FAD [mitochondria] + sn-glycerol 3-phosphate [cytosol] → FADH2 [mitochondria] + glycerone phosphate [cytosol] | several | 1.1.99.5 | - | -
GUT1_OLD: Glycerol kinase | ATP + glycerol → ADP + sn-glycerol 3-phosphate | cytosol | 2.7.1.30 | - | -